Valine, leucine and isoleucine degradation in Acinetobacter gerneri DSM 14967 = CIP 107464 = MTCC 9824
Subsystem of 1120926.3 (emmamglass/ProbioticsAndWomensHealth), a genome-scale metabolic model of Acinetobacter gerneri DSM 14967 = CIP 107464 = MTCC 9824. It holds 22 reactions and 45 genes.
The model file names no subsystems; reactions are grouped by the subsystem or pathway that their identifiers have in BiGG, VMH, KEGG or MetaCyc, so a group may be only a fragment of its pathway.
Gene identifiers with a prefix, such as psim:KR76_27320, appear to be sequence matches in KEGG and can belong to other species.

reaction | equation | compartment | EC | gene rule | PMID
rxn02949_c: (S)-3-Hydroxyisobutyryl-CoA hydro-lyase | Methacrylyl-CoA + H2O <-> (S)-3-Hydroxyisobutyryl-CoA | cytosol | 4.2.1.17 | psim:KR76_27320 or lfa:LFA_0934 or aug:URS_1387 or aber:BSR55_18085 or dex:HWD60_13890 or awu:BEN71_14290 or ngv:CDO52_07320 or aei:AOY20_13465 or aber:BSR55_10890 | -
rxn37861_c: Unsaturated Acyl-Coa Hydratase | 2-methyl-3-hydroxy-butyryl-CoA <-> Tiglyl-CoA + H2O | cytosol | 4.2.1.17 | psim:KR76_27320 or lfa:LFA_0934 or aug:URS_1387 or aber:BSR55_18085 or dex:HWD60_13890 or awu:BEN71_14290 or ngv:CDO52_07320 or aei:AOY20_13465 or aber:BSR55_10890 | -
rxn27956_c: Isovaleryl-Coa Dehydrogenase | Isovaleryl-CoA + FAD <-> FADH2 + Dimethylacryloyl-CoA | cytosol | 1.3.8.4, 1.3.99.10, 1.3.99.3 | aber:BSR55_13470 or adv:DJ533_11110 or awu:BEN71_09680 or bfd:NCTC4823_03709 or adv:DJ533_08995 or bme:BMEII0495 or tsm:ASU32_13975 or flh:EJ997_05905 or agu:AS4_37460 or ret:RHE_CH00557 or atn:FM020_02765 or fre:Franean1_4497 or pbf:CFX0092_A0395 | -
rxn35541_c: Enoyl-Coa Hydratase, 3-Hydroxyisovaleryl-Coa Forming | Dimethylacryloyl-CoA + H2O <-> 3-Hydroxyisovaleryl-CoA | cytosol | 4.2.1.17 | psim:KR76_27320 or lfa:LFA_0934 or aug:URS_1387 or aber:BSR55_18085 or dex:HWD60_13890 or awu:BEN71_14290 or ngv:CDO52_07320 or aei:AOY20_13465 or aber:BSR55_10890 | -
rxn27997_c: Beta-Methylcrotonyl-Coa Carboxylase | ATP + H2CO3 + Dimethylacryloyl-CoA -> 3-Methylglutaconyl-CoA + ADP + Phosphate + H+ | cytosol | 6.4.1.4 | abk:LX00_06965 or att:AMQ28_00685 | -
rxn32471_c: Methylglutaconyl-Coa Hydratase | HMG-CoA <-> H2O + 3-Methylglutaconyl-CoA | cytosol | 4.2.1.18 | bxi:BK049_17960 or ads:FPL17_02420 | -
rxn35544_c: 3-Hydroxy-2-methylpropanoate:NAD+ oxidoreductase | (2R)-3-hydroxy-2-methylpropanoate + NAD <-> NADH + H+ + (2S)-2-methyl-3-oxopropanoate | cytosol | 1.1.1.31, 1.1.1.35 | ads:FPL17_13735 or aug:URS_1387 or aber:BSR55_18085 or awu:BEN71_16035 or ngv:CDO52_07320 or pmut:DPM13_17585 | -
rxn35548_c: Methylmalonate-Semialdehyde Dehydrogenase (Acylating) | (2S)-2-methyl-3-oxopropanoate + NAD + CoA <-> NADH + CO2 + Propionyl-CoA | cytosol | 1.2.1.27 | ahl:AHTJS_16250 or agu:AS4_30130 or alc:OTEC02_09075 | -
rxn33120_c: Acetyl-Coa C-Acyltransferase | CoA + 2-Methylacetoacetyl-CoA <-> Acetyl-CoA + Propionyl-CoA | cytosol | 2.3.1.16, 2.3.1.9 | ano:RR32_16550 or awu:BEN71_05985 | -
rxn20619_c: Propionyl-Coa Carboxylase | ATP + Propionyl-CoA + H2CO3 -> D-methylmalonyl-CoA + ADP + Phosphate + H+ | cytosol | 6.4.1.3 | abal:ABLAC_21050 | -
rxn35545_c: (2S,3S)-3-hydroxy-2-methylbutanoyl-CoA:NAD+ oxidoreductase | NAD + 2-methyl-3-hydroxy-butyryl-CoA <-> 2-Methylacetoacetyl-CoA + NADH + H+ | cytosol | 1.1.1.178, 1.1.1.35 | aug:URS_1387 or aber:BSR55_18085 or sure:SporoP32a_04750 or ngv:CDO52_07320 | -
rxn20202_c: (R)-Methylmalonyl-Coa Coa-Carbonylmutase | L-methylmalonyl-CoA <-> Succinyl-CoA | cytosol | 5.4.99.2 | lis:LIL_20263 | -
rxn38055_c: Valine Transaminase | 2-Oxoglutarate + L-Valine <-> L-Glutamate + 3-Methyl-2-oxobutanoate | cytosol | 2.6.1.42, 2.6.1.6 | awu:BEN71_03860 | -
rxn38053_c: Isoleucine Transaminase | L-Isoleucine + 2-Oxoglutarate <-> L-Glutamate + 3MOP | cytosol | 2.6.1.42 | awu:BEN71_03860 | -
rxn38054_c: BRANCHED-CHAINAMINOTRANSFERLEU-RXN | L-Leucine + 2-Oxoglutarate <-> 4MOP + L-Glutamate | cytosol | 2.6.1.42, 2.6.1.6, 2.6.1.67 | awu:BEN71_03860 | -
rxn02926_c: L-3-Amino-isobutanoate:2-oxoglutarate aminotransferase | 2-Oxoglutarate + L-3-Amino-isobutyrate <-> L-Glutamate + 3-Oxo-2-methylpropanoate | cytosol | 2.6.1.22 | aber:BSR55_10435 | -
rxn32720_c: (S)-Methylmalonate semialdehyde:NAD+ oxidoreductase | H2O + NAD + 3-Oxo-2-methylpropanoate <-> Methylmalonate + NADH + 2 H+ | cytosol | 1.2.1.3 | bxe:Bxe_A0172 or alc:OTEC02_08735 or rop:ROP_pROB01-04030 | -
rxn02925_c: L-Alanine:3-oxopropanoate aminotransferase | L-Alanine + 3-Oxo-2-methylpropanoate <-> L-3-Amino-isobutyrate + Pyruvate | cytosol | 2.6.1.18 | acal:BUM88_10185 | -
rxn35554_c: 3-methyl-2-oxobutanoate dehydrogenase, 4-Methyl-2-oxopentanoate transforming | TPP + H+ + 4MOP <-> 3-Methyl-1-hydroxybutyl-TPP + CO2 | cytosol | 1.2.4.4 | rtr:RTCIAT899_CH13570 or lfb:C1X05_06735 | -
rxn35553_c: 3-methyl-2-oxobutanoate dehydrogenase, 3-Methyl-2-oxopentanoate transforming | TPP + H+ + 3MOP <-> 2-Methyl-1-hydroxybutyl-TPP + CO2 | cytosol | 1.2.4.4 | rtr:RTCIAT899_CH13570 or lfb:C1X05_06735 | -
rxn35549_c: 3-methyl-2-oxobutanoate dehydrogenase | TPP + H+ + 3-Methyl-2-oxobutanoate <-> CO2 + 2-Methyl-1-hydroxypropyl-TPP | cytosol | 1.2.4.4 | rtr:RTCIAT899_CH13570 or lfb:C1X05_06735 | -
rxn35551_c: 3-methyl-2-oxobutanoate dehydrogenase, 2-Methyl-1-hydroxypropyl-ThPP transforming | 2-Methyl-1-hydroxypropyl-TPP + Lipoamide <-> TPP + S-(2-Methylpropionyl)-dihydrolipoamide | cytosol | 1.2.4.4 | rtr:RTCIAT899_CH13570 or lfb:C1X05_06735 | -